A KEGG organism pathway
Organism: Acinetobacter piscicola (Prokaryotes > Bacteria > other Gammaproteobacteria > Acinetobacter)
Derived from the reference map by orthology, which does not show that the pathway is active here.
Only part of this genome's gene assignments is listed here.

[Reaction sequence 1 (genes listed for only part of it)]
(1) D-Fructose 6-phosphate => D-Glucosamine 6-phosphate. L-Glutamine + D-Fructose 6-phosphate <=> L-Glutamate + D-Glucosamine 6-phosphate (R00768, EC 2.6.1.16). Catalysed by glutamine---fructose-6-phosphate transaminase (isomerizing): glmS (ACDW34_00770).
(2) D-Glucosamine 6-phosphate => alpha-D-Glucosamine 1-phosphate. Reaction R02060.
(3) alpha-D-Glucosamine 1-phosphate => N-Acetyl-alpha-D-glucosamine 1-phosphate. Acetyl-CoA + alpha-D-Glucosamine 1-phosphate <=> CoA + N-Acetyl-alpha-D-glucosamine 1-phosphate (R05332, EC 2.3.1.157). Catalysed by bifunctional UDP-N-acetylglucosamine pyrophosphorylase / glucosamine-1-phosphate N-acetyltransferase: glmU (ACDW34_00775).
(4) N-Acetyl-alpha-D-glucosamine 1-phosphate => UDP-N-acetyl-alpha-D-glucosamine. UTP + N-Acetyl-alpha-D-glucosamine 1-phosphate <=> Diphosphate + UDP-N-acetyl-alpha-D-glucosamine (R00416, EC 2.7.7.23). Catalysed by bifunctional UDP-N-acetylglucosamine pyrophosphorylase / glucosamine-1-phosphate N-acetyltransferase: glmU.
(5) UDP-N-acetyl-alpha-D-glucosamine => UDP-N-acetyl-3-(1-carboxyvinyl)-D-glucosamine. Phosphoenolpyruvate + UDP-N-acetyl-alpha-D-glucosamine <=> UDP-N-acetyl-3-(1-carboxyvinyl)-D-glucosamine + Orthophosphate (R00660, EC 2.5.1.7). Catalysed by UDP-N-acetylglucosamine 1-carboxyvinyltransferase: murA (ACDW34_14105).
(6) UDP-N-acetyl-3-(1-carboxyvinyl)-D-glucosamine => UDP-N-acetylmuramate. Reaction R03191 or R03192.

[Further reactions]
- dTDP-glucose => dTDP-4-oxo-6-deoxy-D-glucose. dTDP-glucose <=> dTDP-4-oxo-6-deoxy-D-glucose + H2O (R06513, EC 4.2.1.46). Catalysed by dTDP-glucose 4,6-dehydratase: rfbB (ACDW34_00450).
- 3-Deoxy-D-manno-octulosonate => CMP-3-deoxy-D-manno-octulosonate. CTP + 3-Deoxy-D-manno-octulosonate <=> Diphosphate + CMP-3-deoxy-D-manno-octulosonate (R03351, EC 2.7.7.38). Catalysed by 3-deoxy-manno-octulosonate cytidylyltransferase (CMP-KDO synthetase): kdsB (ACDW34_06800).
- D-Glucose 1-phosphate => UDP-glucose. UTP + D-Glucose 1-phosphate <=> Diphosphate + UDP-glucose (R00289, EC 2.7.7.9). Catalysed by UTP--glucose-1-phosphate uridylyltransferase: galU (ACDW34_00515).
- alpha-D-Glucose 6-phosphate <=> D-Fructose 6-phosphate (R13199, EC 5.3.1.9). Catalysed by glucose-6-phosphate isomerase: pgi (ACDW34_00525).

This pathway is Biosynthesis of nucleotide sugars - Acinetobacter piscicola.
KEGG pathway apis01250
Class: Pathway map

[Modules complete in this genome]
- CMP-KDO biosynthesis, ribulose-5P => CMP-KDO (M00063)
- UDP-GlcNAc biosynthesis, prokaryotes, Fru-6P => UDP-GlcNAc (M00909)
- UDP-MurNAc biosynthesis, Fru-6P => UDP-MurNAc (M00995)
